ijo1366_netrxn_irreversible (dmccloskey/SBaaS): Methionine Metabolism
Organism: Escherichia coli str. K-12 substr. MG1655
12 reactions and 11 genes.

1. hom-L_and_cyst-L_to_pyr_hcys-L
   Succinyl-CoA + L-Cysteine + L-Homoserine + H2O → Pyruvate + L-Homocysteine + Succinate + H+ + Ammonium + CoA  (cytoplasm)

2. homocysteine S-methyltransferase, EC 2.1.1, 2.1.1.10
   L-Homocysteine + S-Adenosyl-L-methionine → L-Methionine + S-Adenosyl-L-homocysteine + H+  (cytoplasm)
   Genes: mmuM

3. S-adenosylhomocysteine nucleosidase, EC 3.2.2.9
   S-Adenosyl-L-homocysteine + H2O → Adenine + S-Ribosyl-L-homocysteine  (cytoplasm)
   Genes: mtn

4. S-ribosylhomocysteine cleavage enzyme, EC 4.4.1.21
   S-Ribosyl-L-homocysteine → L-Homocysteine + 4,5-dihydroxy-2,3-pentanedione  (cytoplasm)
   Genes: luxS

5. 4,5-dihydroxy-2,3-pentanedione cyclization (spontaneous)
   4,5-dihydroxy-2,3-pentanedione → (2R,4S)-2-methyl-2,4-dihydroxydihydrofuran-3-one  (cytoplasm)
   Genes: none (spontaneous)

6. (2R,4S)-2-methyl-2,3,3,4-tetrahydroxytetrahydrofuran synthesis (spontaneous)
   H2O + (2R,4S)-2-methyl-2,4-dihydroxydihydrofuran-3-one → (2R,4S)-2-methyl-2,3,3,4-tetrahydroxytetrahydrofuran  (cytoplasm)
   Genes: none (spontaneous)

7. methionine synthase, EC 2.1.1.13
   L-Homocysteine + 5-Methyltetrahydrofolate → L-Methionine + 5,6,7,8-Tetrahydrofolate + H+  (cytoplasm)
   Genes: metH or metE

8. methionine adenosyltransferase, EC 2.5.1.6
   L-Methionine + ATP + H2O → Diphosphate + Phosphate + S-Adenosyl-L-methionine  (cytoplasm)
   Genes: metK

9. methionine oxidation (spontaneous)
   L-Methionine + Hydrogen peroxide → L-Methionine Sulfoxide + H2O  (cytoplasm)
   Genes: none (spontaneous)

10. L-methionine-S-oxide reductase, EC 1.8.4.13, 1.8.4.14
   Reduced thioredoxin + L-Methionine Sulfoxide → Oxidized thioredoxin + L-Methionine + H2O  (cytoplasm)
   Genes: (msrA and trxC) or (msrA and trxA) or (bisC and trxC) or (bisC and trxA)

11. methionine oxidation 2 (spontaneous)
   L-Methionine + Hydrogen peroxide → H2O + L-methionine-R-sulfoxide  (cytoplasm)
   Genes: none (spontaneous)

12. L-methionine-R-sulfoxide reductase, EC 1.8.4.14
   Reduced thioredoxin + L-methionine-R-sulfoxide → Oxidized thioredoxin + L-Methionine + H2O  (cytoplasm)
   Genes: (msrB and trxC) or (msrB and trxA)

Genes: mtn, mmuM, metK, metH, metE, msrA, trxC, trxA, bisC, msrB, luxS